# Cardiolipin Biosynthesis CL(a-15:0/16:0/20:0/25:0) (SMP0685408)

Organism: Rattus norvegicus
Category: Metabolite Pathway / Metabolic
Propagated by homology from SMP0234971

## Summary
Cardiolipin (CL) is an important component of the inner mitochondrial membrane where it constitutes about 20% of the total lipid composition. It is essential for the optimal function of numerous enzymes that are involved in mitochondrial energy metabolism (Wikipedia). Cardiolipin biosynthesis occurs mainly in the mitochondria, but there also exists an alternative synthesis route for CDP-diacylglycerol that takes place in the endoplasmic reticulum. This second route may supplement this pathway. All membrane-localized enzymes are coloured dark green in the image. First, dihydroxyacetone phosphate (or glycerone phosphate) from glycolysis is used by the cytosolic enzyme glycerol-3-phosphate dehydrogenase [NAD(+)] to synthesize sn-glycerol 3-phosphate. Second, the mitochondrial outer membrane enzyme glycerol-3-phosphate acyltransferase esterifies an acyl-group to the sn-1 position of sn-glycerol 3-phosphate to form 1-acyl-sn-glycerol 3-phosphate (lysophosphatidic acid or LPA). Third, the enzyme 1-acyl-sn-glycerol-3-phosphate acyltransferase converts LPA into phosphatidic acid (PA or 1,2-diacyl-sn-glycerol 3-phosphate) by esterifying an acyl-group to the sn-2 position of the glycerol backbone. PA is then transferred to the inner mitochondrial membrane to continue cardiolipin synthesis. Fourth, magnesium-dependent phosphatidate cytidylyltransferase catalyzes the conversion of PA into CDP-diacylglycerol. Fifth, CDP-diacylglycerol--glycerol-3-phosphate 3-phosphatidyltransferase synthesizes phosphatidylglycerophosphate (PGP). Sixth, phosphatidylglycerophosphatase and protein-tyrosine phosphatase dephosphorylates PGP to form phosphatidylglycerol (PG). Last, cardiolipin synthase catalyzes the synthesis of cardiolipin by transferring a phosphatidyl group from a second CDP-diacylglycerol to PG. It requires a divalent metal cation cofactor.

## References
PMID 15057822, PMID 22673903, PMID 15489334, PMID 15632090